Pathway: Microbial metabolism in diverse environments - Aerosticca soli (part 1 of 2)
KEGG pathway rbd01120
Organism: Aerosticca soli (Prokaryotes > Bacteria > other Gammaproteobacteria > Aerosticca)
The steps and any description are KEGG's general ones. This genome's genes are matched to them by orthology.
Only part of this genome's gene assignments is listed here.
Class: Pathway map

[Catechol meta-cleavage, catechol => acetyl-CoA / 4-methylcatechol => propanoyl-CoA (module M00569, complete in this genome)]
1) Catechol <=> 2-Hydroxymuconate semialdehyde. Catechol + Oxygen <=> 2-Hydroxymuconate semialdehyde (R00816, EC 1.13.11.2). Catalysed by catechol 2,3-dioxygenase: ALSL_0894.
2) 2-Hydroxymuconate semialdehyde <=> 2-Hydroxymuconate. 2-Hydroxymuconate semialdehyde + NAD+ + H2O <=> 2-Hydroxymuconate + NADH + H+ (R02762, EC 1.2.1.85). Catalysed by aminomuconate-semialdehyde/2-hydroxymuconate-6-semialdehyde dehydrogenase: ALSL_0880.
3) 2-Hydroxymuconate <=> gamma-Oxalocrotonate. Reaction R03966.
4) gamma-Oxalocrotonate <=> 2-Hydroxy-2,4-pentadienoate. gamma-Oxalocrotonate <=> 2-Hydroxy-2,4-pentadienoate + CO2 (R02602, EC 4.1.1.77). Catalysed by 2-oxo-3-hexenedioate decarboxylase: ALSL_0876.
Alternative to steps 2-4: 2-Hydroxymuconate semialdehyde <=> 2-Hydroxy-2,4-pentadienoate. 2-Hydroxy-2,4-pentadienoate + Formate <=> 2-Hydroxymuconate semialdehyde + H2O (R02604, EC 3.7.1.9). Catalysed by 2-hydroxymuconate-semialdehyde hydrolase: ALSL_0879.
5) 2-Hydroxy-2,4-pentadienoate <=> 4-Hydroxy-2-oxopentanoate. 2-Hydroxy-2,4-pentadienoate + H2O <=> 4-Hydroxy-2-oxopentanoate (R02601, EC 4.2.1.80). Catalysed by 2-oxopent-4-enoate/cis-2-oxohex-4-enoate hydratase: ALSL_1080.
6) 4-Hydroxy-2-oxopentanoate <=> Pyruvate + Acetaldehyde. Acetaldehyde + Pyruvate <=> 4-Hydroxy-2-oxopentanoate (R00750, EC 4.1.3.39). Catalysed by 4-hydroxy-2-oxovalerate/4-hydroxy-2-oxohexanoate aldolase: ALSL_0877, ALSL_1082.
7) Acetaldehyde <=> Acetyl-CoA. Acetaldehyde + CoA + NAD+ <=> Acetyl-CoA + NADH + H+ (R00228, EC 1.2.1.10). Catalysed by acetaldehyde/propanal dehydrogenase: ALSL_0878, ALSL_1081.
8) New starting compound: 4-Methylcatechol <=> 2-Hydroxy-5-methyl-cis,cis-muconic semialdehyde. 4-Methylcatechol + Oxygen <=> 2-Hydroxy-5-methyl-cis,cis-muconic semialdehyde (R05295, EC 1.13.11.2). Catalysed by catechol 2,3-dioxygenase: ALSL_0894.
9) 2-Hydroxy-5-methyl-cis,cis-muconic semialdehyde <=> 2-Hydroxy-5-methyl-cis,cis-muconate. 2-Hydroxy-5-methyl-cis,cis-muconic semialdehyde + NAD+ + H2O <=> 2-Hydroxy-5-methyl-cis,cis-muconate + NADH + H+ (R05353, EC 1.2.1.85). Catalysed by aminomuconate-semialdehyde/2-hydroxymuconate-6-semialdehyde dehydrogenase: ALSL_0880.
10) 2-Hydroxy-5-methyl-cis,cis-muconate <=> 2-Oxo-5-methyl-cis-muconate. Reaction R05389.
11) 2-Oxo-5-methyl-cis-muconate <=> 2-Hydroxy-cis-hex-2,4-dienoate. 2-Oxo-5-methyl-cis-muconate <=> 2-Hydroxy-cis-hex-2,4-dienoate + CO2 (R05374, EC 4.1.1.77). Catalysed by 2-oxo-3-hexenedioate decarboxylase: ALSL_0876.
Alternative to steps 9-11: 2-Hydroxy-5-methyl-cis,cis-muconic semialdehyde <=> 2-Hydroxy-cis-hex-2,4-dienoate. 2-Hydroxy-5-methyl-cis,cis-muconic semialdehyde + H2O <=> Formate + 2-Hydroxy-cis-hex-2,4-dienoate (R05865, EC 3.7.1.9). Catalysed by 2-hydroxymuconate-semialdehyde hydrolase: ALSL_0879.
12) 2-Hydroxy-cis-hex-2,4-dienoate <=> 4-Hydroxy-2-oxohexanoic acid. 2-Hydroxy-cis-hex-2,4-dienoate + H2O <=> 4-Hydroxy-2-oxohexanoic acid (R05864, EC 4.2.1.132). Catalysed by 2-oxopent-4-enoate/cis-2-oxohex-4-enoate hydratase: ALSL_1080.
13) 4-Hydroxy-2-oxohexanoic acid <=> Pyruvate + Propanal. Propanal + Pyruvate <=> 4-Hydroxy-2-oxohexanoic acid (R05298, EC 4.1.3.43). Catalysed by 4-hydroxy-2-oxovalerate/4-hydroxy-2-oxohexanoate aldolase: ALSL_0877, ALSL_1082.
14) Propanal <=> Propanoyl-CoA. Propanal + NAD+ + CoA <=> Propanoyl-CoA + NADH + H+ (R09097, EC 1.2.1.87). Catalysed by acetaldehyde/propanal dehydrogenase: ALSL_0878, ALSL_1081.

[Pentose phosphate pathway (Pentose phosphate cycle) (module M00004, complete in this genome)]
1) beta-D-Glucose 6-phosphate <=> D-Glucono-1,5-lactone 6-phosphate. beta-D-Glucose 6-phosphate + NADP+ <=> D-Glucono-1,5-lactone 6-phosphate + NADPH + H+ (R02736, EC 1.1.1.363, 1.1.1.49). Catalysed by glucose-6-phosphate 1-dehydrogenase: ALSL_0191, ALSL_2563. Alternatively: beta-D-Glucose 6-phosphate + NAD+ <=> D-Glucono-1,5-lactone 6-phosphate + NADH + H+ (R10907, EC 1.1.1.363). Catalysed by glucose-6-phosphate 1-dehydrogenase: ALSL_0191, ALSL_2563.
2) D-Glucono-1,5-lactone 6-phosphate <=> 6-Phospho-D-gluconate. D-Glucono-1,5-lactone 6-phosphate + H2O <=> 6-Phospho-D-gluconate (R02035, EC 3.1.1.31). Catalysed by 6-phosphogluconolactonase: ALSL_2564.
3) 6-Phospho-D-gluconate <=> D-Ribulose 5-phosphate. 6-Phospho-D-gluconate + NADP+ <=> D-Ribulose 5-phosphate + CO2 + NADPH + H+ (R01528, EC 1.1.1.44). Catalysed by 6-phosphogluconate dehydrogenase: ALSL_0107, ALSL_0190. Alternatively: 6-Phospho-D-gluconate + NAD+ <=> D-Ribulose 5-phosphate + CO2 + NADH + H+ (R10221, EC 1.1.1.343). Catalysed by 6-phosphogluconate dehydrogenase: ALSL_0107, ALSL_0190.
4) D-Ribulose 5-phosphate <=> D-Xylulose 5-phosphate (R01529, EC 5.1.3.1). Catalysed by ribulose-phosphate 3-epimerase: ALSL_2205.
5) From the product of step 3: D-Ribulose 5-phosphate <=> D-Ribose 5-phosphate. D-Ribose 5-phosphate <=> D-Ribulose 5-phosphate (R01056, EC 5.3.1.6). Catalysed by ribose 5-phosphate isomerase A: ALSL_2280.
6) D-Ribose 5-phosphate + D-Xylulose 5-phosphate <=> Sedoheptulose 7-phosphate + D-Glyceraldehyde 3-phosphate. Sedoheptulose 7-phosphate + D-Glyceraldehyde 3-phosphate <=> D-Ribose 5-phosphate + D-Xylulose 5-phosphate (R01641, EC 2.2.1.1). Catalysed by transketolase: ALSL_2391.
7) Sedoheptulose 7-phosphate + D-Glyceraldehyde 3-phosphate <=> D-Erythrose 4-phosphate + D-Fructose 6-phosphate (R08575, EC 2.2.1.2). Catalysed by transaldolase: ALSL_0188.
8) D-Erythrose 4-phosphate + D-Xylulose 5-phosphate <=> D-Fructose 6-phosphate + D-Glyceraldehyde 3-phosphate. D-Fructose 6-phosphate + D-Glyceraldehyde 3-phosphate <=> D-Erythrose 4-phosphate + D-Xylulose 5-phosphate (R01067, EC 2.2.1.1). Catalysed by transketolase: ALSL_2391.
9) D-Fructose 6-phosphate <=> alpha-D-Glucose 6-phosphate. alpha-D-Glucose 6-phosphate <=> D-Fructose 6-phosphate (R13199, EC 5.3.1.9). Catalysed by glucose-6-phosphate isomerase: ALSL_0189.
10) alpha-D-Glucose 6-phosphate <=> beta-D-Glucose 6-phosphate (R02739, EC 5.3.1.9). Catalysed by glucose-6-phosphate isomerase: ALSL_0189.

[Methylcitrate cycle (module M00982, complete in this genome)]
1) Oxaloacetate + Propanoyl-CoA <=> 2-Methylcitrate. 2-Methylcitrate + CoA <=> Propanoyl-CoA + Oxaloacetate + H2O (R00931, EC 2.3.3.5). Catalysed by 2-methylcitrate synthase: ALSL_1656.
2) 2-Methylcitrate <=> 2-Methyl-trans-aconitate. Reaction R11263.
3) 2-Methyl-trans-aconitate <=> (Z)-But-2-ene-1,2,3-tricarboxylate. Reaction R11264.
Alternative to steps 2-3: 2-Methylcitrate <=> (Z)-But-2-ene-1,2,3-tricarboxylate. 2-Methylcitrate <=> (Z)-But-2-ene-1,2,3-tricarboxylate + H2O (R04424, EC 4.2.1.79). Catalysed by 2-methylcitrate dehydratase: ALSL_1653.
4) (Z)-But-2-ene-1,2,3-tricarboxylate <=> (2S,3R)-3-Hydroxybutane-1,2,3-tricarboxylate. (2S,3R)-3-Hydroxybutane-1,2,3-tricarboxylate <=> (Z)-But-2-ene-1,2,3-tricarboxylate + H2O (R04425, EC 4.2.1.99). Catalysed by aconitate hydratase A / 2-methylisocitrate dehydratase: ALSL_2170.
5) (2S,3R)-3-Hydroxybutane-1,2,3-tricarboxylate <=> Succinate. (2S,3R)-3-Hydroxybutane-1,2,3-tricarboxylate <=> Pyruvate + Succinate (R00409, EC 4.1.3.30). Catalysed by isocitrate/methylisocitrate lyase: ALSL_2360; methylisocitrate lyase: ALSL_1657.
6) Succinate <=> Fumarate. Quinone + Succinate <=> Hydroquinone + Fumarate (R02164, EC 1.3.5.1). Catalysed by succinate dehydrogenase flavoprotein subunit: ALSL_1909; succinate dehydrogenase iron-sulfur subunit: ALSL_1908; succinate dehydrogenase cytochrome b subunit: ALSL_1911; succinate dehydrogenase membrane anchor subunit: ALSL_1910.
7) Fumarate <=> (S)-Malate. (S)-Malate <=> Fumarate + H2O (R01082, EC 4.2.1.2). Catalysed by fumarate hydratase, class I: ALSL_0760; fumarate hydratase, class II: ALSL_0642.
8) (S)-Malate <=> Oxaloacetate. (S)-Malate + NAD+ <=> Oxaloacetate + NADH + H+ (R00342, EC 1.1.1.37). Catalysed by malate dehydrogenase: ALSL_1627.

[Entner-Doudoroff pathway, glucose-6P => glyceraldehyde-3P + pyruvate (module M00008, complete in this genome)]
1) beta-D-Glucose 6-phosphate <=> D-Glucono-1,5-lactone 6-phosphate. Reaction R02736 (ALSL_0191, ALSL_2563), as in step 1 of module M00004.
2) D-Glucono-1,5-lactone 6-phosphate <=> 6-Phospho-D-gluconate. Reaction R02035 (ALSL_2564), as in step 2 of module M00004.
3) 6-Phospho-D-gluconate <=> 2-Dehydro-3-deoxy-6-phospho-D-gluconate. 6-Phospho-D-gluconate <=> 2-Dehydro-3-deoxy-6-phospho-D-gluconate + H2O (R02036, EC 4.2.1.12). Catalysed by phosphogluconate dehydratase: ALSL_2565.
4) 2-Dehydro-3-deoxy-6-phospho-D-gluconate <=> D-Glyceraldehyde 3-phosphate + Pyruvate (R05605, EC 4.1.2.14). Catalysed by 2-dehydro-3-deoxyphosphogluconate aldolase / (4S)-4-hydroxy-2-oxoglutarate aldolase: ALSL_2566.

[Assimilatory sulfate reduction, sulfate => H2S (module M00176, complete in this genome)]
1) Sulfate <=> Adenylyl sulfate. ATP + Sulfate <=> Diphosphate + Adenylyl sulfate (R00529, EC 2.7.7.4). Catalysed by bifunctional enzyme CysN/CysC: ALSL_1397; sulfate adenylyltransferase subunit 2: ALSL_1398; sulfate adenylyltransferase: ALSL_0636.
2) Adenylyl sulfate <=> 3'-Phosphoadenylyl sulfate. ATP + Adenylyl sulfate <=> ADP + 3'-Phosphoadenylyl sulfate (R00509, EC 2.7.1.25). Catalysed by bifunctional enzyme CysN/CysC: ALSL_1397.
3) 3'-Phosphoadenylyl sulfate <=> Sulfite. Thioredoxin + 3'-Phosphoadenylyl sulfate <=> Thioredoxin disulfide + Sulfite + Adenosine 3',5'-bisphosphate (R02021, EC 1.8.4.8). Catalysed by phosphoadenosine phosphosulfate reductase: ALSL_0635.
4) Sulfite <=> Hydrogen sulfide. Hydrogen sulfide + 3 NADP+ + 3 H2O <=> Sulfite + 3 NADPH + 3 H+ (R00858, EC 1.8.1.2). Catalysed by sulfite reductase (NADPH) flavoprotein alpha-component: ALSL_0633; sulfite reductase (NADPH) hemoprotein beta-component: ALSL_0634.

[Benzene degradation, benzene => catechol (module M00548, complete in this genome)]
1) Benzene <=> Phenol. Benzene + Oxygen + NADH + H+ <=> Phenol + NAD+ + H2O (R10042, EC 1.14.13.244). Catalysed by phenol/toluene 2-monooxygenase (NADH) P3/A3: ALSL_0898; phenol/toluene 2-monooxygenase (NADH) P1/A1: ALSL_0900; phenol/toluene 2-monooxygenase (NADH) P2/A2: ALSL_0899; phenol/toluene 2-monooxygenase (NADH) P4/A4: ALSL_0897; phenol/toluene 2-monooxygenase (NADH) P5/A5: ALSL_0896; phenol/toluene 2-monooxygenase (NADH) P0/A0: ALSL_0901.
2) Phenol <=> Catechol. Phenol + Oxygen + NADH + H+ <=> Catechol + NAD+ + H2O (R10043, EC 1.14.13.244). Catalysed by phenol/toluene 2-monooxygenase (NADH) P3/A3: ALSL_0898; phenol/toluene 2-monooxygenase (NADH) P1/A1: ALSL_0900; phenol/toluene 2-monooxygenase (NADH) P2/A2: ALSL_0899; phenol/toluene 2-monooxygenase (NADH) P4/A4: ALSL_0897; phenol/toluene 2-monooxygenase (NADH) P5/A5: ALSL_0896; phenol/toluene 2-monooxygenase (NADH) P0/A0: ALSL_0901.

[Phosphate acetyltransferase-acetate kinase pathway, acetyl-CoA => acetate (module M00579, complete in this genome)]
1) Acetyl-CoA <=> Acetyl phosphate. Acetyl-CoA + Orthophosphate <=> CoA + Acetyl phosphate (R00230, EC 2.3.1.8). Catalysed by phosphate acetyltransferase: ALSL_0147.
2) Acetyl phosphate <=> Acetate. ATP + Acetate <=> ADP + Acetyl phosphate (R00315, EC 2.7.2.1). Catalysed by acetate kinase: ALSL_0148.

[Reductive pentose phosphate cycle (Calvin cycle) (module M00165, partly present)]
1) CO2 + D-Ribulose 1,5-bisphosphate <=> 3-Phospho-D-glycerate. Reaction R00024.
2) 3-Phospho-D-glycerate <=> 3-Phospho-D-glyceroyl phosphate. ATP + 3-Phospho-D-glycerate <=> ADP + 3-Phospho-D-glyceroyl phosphate (R01512, EC 2.7.2.3). Catalysed by phosphoglycerate kinase: ALSL_2390.
3) 3-Phospho-D-glyceroyl phosphate <=> D-Glyceraldehyde 3-phosphate. D-Glyceraldehyde 3-phosphate + Orthophosphate + NAD+ <=> 3-Phospho-D-glyceroyl phosphate + NADH + H+ (R01061, EC 1.2.1.12). Catalysed by glyceraldehyde 3-phosphate dehydrogenase (phosphorylating): ALSL_2126.
4) D-Glyceraldehyde 3-phosphate <=> Glycerone phosphate (R01015, EC 5.3.1.1). Catalysed by triosephosphate isomerase (TIM): ALSL_1946.
5) D-Glyceraldehyde 3-phosphate + Glycerone phosphate <=> D-Fructose 1,6-bisphosphate. D-Fructose 1,6-bisphosphate <=> Glycerone phosphate + D-Glyceraldehyde 3-phosphate (R01068, EC 4.1.2.13). Catalysed by fructose-bisphosphate aldolase, class I: ALSL_2394.
6) D-Fructose 1,6-bisphosphate <=> D-Fructose 6-phosphate. Reaction R00762.
7) D-Fructose 6-phosphate + D-Glyceraldehyde 3-phosphate <=> D-Erythrose 4-phosphate + D-Xylulose 5-phosphate. Reaction R01067 (ALSL_2391), as in step 8 of module M00004.
8) D-Erythrose 4-phosphate + Glycerone phosphate <=> Sedoheptulose 1,7-bisphosphate. Sedoheptulose 1,7-bisphosphate <=> Glycerone phosphate + D-Erythrose 4-phosphate (R01829, EC 4.1.2.13). Catalysed by fructose-bisphosphate aldolase, class I: ALSL_2394.
9) From the product of step 7: D-Erythrose 4-phosphate + D-Fructose 6-phosphate <=> Sedoheptulose 7-phosphate + D-Glyceraldehyde 3-phosphate. Reaction R08575 (ALSL_0188), as in step 7 of module M00004.
10) From the product of step 8: Sedoheptulose 1,7-bisphosphate <=> Sedoheptulose 7-phosphate. Reaction R01845.
11) Sedoheptulose 7-phosphate + D-Glyceraldehyde 3-phosphate <=> D-Ribose 5-phosphate + D-Xylulose 5-phosphate. Reaction R01641 (ALSL_2391), as in step 6 of module M00004.
12) D-Ribose 5-phosphate <=> D-Ribulose 5-phosphate. Reaction R01056 (ALSL_2280), as in step 5 of module M00004.
13) From the product of step 11: D-Xylulose 5-phosphate <=> D-Ribulose 5-phosphate. Reaction R01529 (ALSL_2205), as in step 4 of module M00004.
14) D-Ribulose 5-phosphate <=> D-Ribulose 1,5-bisphosphate. Reaction R01523.

[Reductive citrate cycle (Arnon-Buchanan cycle) (module M00173, partly present)]
1) Acetyl-CoA <=> Pyruvate. Reaction R01196 or R10866.
2) Pyruvate <=> Phosphoenolpyruvate. ATP + Pyruvate + H2O <=> AMP + Phosphoenolpyruvate + Orthophosphate (R00199, EC 2.7.9.2). Catalysed by pyruvate, water dikinase: ALSL_1965.
3) Phosphoenolpyruvate <=> Oxaloacetate. Orthophosphate + Oxaloacetate <=> H2O + Phosphoenolpyruvate + CO2 (R00345, EC 4.1.1.31). Catalysed by phosphoenolpyruvate carboxylase: ALSL_0683.
4) Oxaloacetate <=> (S)-Malate. Reaction R00342 (ALSL_1627), as in step 8 of module M00982.
5) (S)-Malate <=> Fumarate. Reaction R01082 (ALSL_0760, ALSL_0642), as in step 7 of module M00982.
6) Fumarate <=> Succinate. Reaction R02164 (ALSL_1909, ALSL_1908, ALSL_1911, ALSL_1910), as in step 6 of module M00982.
7) Succinate <=> Succinyl-CoA. ATP + Succinate + CoA <=> ADP + Orthophosphate + Succinyl-CoA (R00405, EC 6.2.1.5). Catalysed by succinyl-CoA synthetase alpha subunit: ALSL_2304; succinyl-CoA synthetase beta subunit: ALSL_2305.
8) Succinyl-CoA <=> 2-Oxoglutarate. Reaction R01197.
9) 2-Oxoglutarate <=> Isocitrate. Isocitrate + NADP+ <=> 2-Oxoglutarate + CO2 + NADPH + H+ (R00267, EC 1.1.1.42). Catalysed by isocitrate dehydrogenase: ALSL_0127.
10) Isocitrate <=> cis-Aconitate. Isocitrate <=> cis-Aconitate + H2O (R01900, EC 4.2.1.3). Catalysed by aconitate hydratase: ALSL_2170.
11) cis-Aconitate <=> Citrate. Citrate <=> cis-Aconitate + H2O (R01325, EC 4.2.1.3). Catalysed by aconitate hydratase: ALSL_2170.
12) Citrate <=> (3S)-Citryl-CoA. Reaction R01322.
13) (3S)-Citryl-CoA <=> Oxaloacetate + Acetyl-CoA. Reaction R00354.

[Dimethylsulfoniopropionate (DMSP) degradation, demethylation pathway, DMSP => methanethiol (module M00990, partly present)]
1) S,S-Dimethyl-beta-propiothetin <=> 3-(Methylthio)propanoate. Reaction R10333.
2) 3-(Methylthio)propanoate <=> 3-(Methylthio)propanoyl-CoA. ATP + 3-(Methylthio)propanoate + CoA <=> AMP + Diphosphate + 3-(Methylthio)propanoyl-CoA (R10820, EC 6.2.1.44). Catalysed by 3-(methylthio)propionyl---CoA ligase: ALSL_1099, ALSL_2545.
3) 3-(Methylthio)propanoyl-CoA <=> 3-(Methylthio)acryloyl-CoA. 3-(Methylthio)propanoyl-CoA + Acceptor <=> 3-(Methylthio)acryloyl-CoA + Reduced acceptor (R11130, EC 1.3.99.41). Catalysed by 3-(methylsulfanyl)propanoyl-CoA dehydrogenase: ALSL_0797.
4) 3-(Methylthio)acryloyl-CoA <=> Methanethiol + Acetaldehyde. Reaction R10936.

[Further reactions]
Acetyl-CoA <=> Malonyl-CoA. ATP + Acetyl-CoA + HCO3- <=> ADP + Orthophosphate + Malonyl-CoA (R00742, EC 6.4.1.2). Catalysed by acetyl-CoA carboxylase, biotin carboxylase subunit: ALSL_0133; acetyl-CoA carboxylase carboxyl transferase subunit alpha: ALSL_1292; acetyl-CoA carboxylase carboxyl transferase subunit beta: ALSL_0990; acetyl-CoA carboxylase biotin carboxyl carrier protein: ALSL_0132.
3-Hydroxypropionyl-CoA <=> Propenoyl-CoA. 3-Hydroxypropionyl-CoA <=> Propenoyl-CoA + H2O (R03045, EC 4.2.1.17). Catalysed by 3-hydroxyacyl-CoA dehydrogenase / enoyl-CoA hydratase / 3-hydroxybutyryl-CoA epimerase: ALSL_1954.
Propenoyl-CoA <=> Propanoyl-CoA. Propanoyl-CoA + NADP+ <=> Propenoyl-CoA + NADPH + H+ (R00919, EC 1.3.1.-). Catalysed by acrylyl-CoA reductase (NADPH): ALSL_0624.
Crotonoyl-CoA <=> (S)-3-Hydroxybutanoyl-CoA. (S)-3-Hydroxybutanoyl-CoA <=> Crotonoyl-CoA + H2O (R03026, EC 4.2.1.17). Catalysed by 3-hydroxyacyl-CoA dehydrogenase / enoyl-CoA hydratase / 3-hydroxybutyryl-CoA epimerase: ALSL_1954.
(S)-3-Hydroxybutanoyl-CoA <=> Acetoacetyl-CoA. (S)-3-Hydroxybutanoyl-CoA + NAD+ <=> Acetoacetyl-CoA + NADH + H+ (R01975, EC 1.1.1.35). Catalysed by 3-hydroxyacyl-CoA dehydrogenase / enoyl-CoA hydratase / 3-hydroxybutyryl-CoA epimerase: ALSL_1954; 3-hydroxyacyl-CoA dehydrogenase: ALSL_1532.
Acetoacetyl-CoA <=> Acetyl-CoA. 2 Acetyl-CoA <=> CoA + Acetoacetyl-CoA (R00238, EC 2.3.1.16, 2.3.1.9). Catalysed by acetyl-CoA C-acetyltransferase: ALSL_0052, ALSL_1833; acetyl-CoA acyltransferase: ALSL_1533.
Acetoacetyl-CoA <=> (R)-3-Hydroxybutanoyl-CoA. (R)-3-Hydroxybutanoyl-CoA + NADP+ <=> Acetoacetyl-CoA + NADPH + H+ (R01977, EC 1.1.1.36). Catalysed by acetoacetyl-CoA reductase: ALSL_0146, ALSL_1869.
Oxaloacetate + Acetyl-CoA <=> Citrate. Citrate + CoA <=> Acetyl-CoA + H2O + Oxaloacetate (R00351, EC 2.3.3.1, 2.3.3.5). Catalysed by citrate synthase: ALSL_0660; 2-methylcitrate synthase: ALSL_1656.
Isocitrate <=> Oxalosuccinate. Isocitrate + NADP+ <=> Oxalosuccinate + NADPH + H+ (R01899, EC 1.1.1.42). Catalysed by isocitrate dehydrogenase: ALSL_0127.
Oxalosuccinate <=> 2-Oxoglutarate. Oxalosuccinate <=> 2-Oxoglutarate + CO2 (R00268, EC 1.1.1.42). Catalysed by isocitrate dehydrogenase: ALSL_0127.
2-Oxoglutarate <=> L-Glutamate. L-Glutamate + NADP+ + H2O <=> 2-Oxoglutarate + Ammonia + NADPH + H+ (R00248, EC 1.4.1.13). Catalysed by glutamate synthase (NADPH) large chain: ALSL_2230; glutamate synthase (NADPH) small chain: ALSL_2229.
5-Aminopentanoate <=> 5-Oxopentanoate. 5-Aminopentanoate + 2-Oxoglutarate <=> 5-Oxopentanoate + L-Glutamate (R02274, EC 2.6.1.48). Catalysed by 4-aminobutyrate aminotransferase / (S)-3-amino-2-methylpropionate transaminase / 5-aminovalerate transaminase: ALSL_1570.
(S)-2-Hydroxyglutarate <=> 2-Oxoglutarate. (S)-2-Hydroxyglutarate + Quinone <=> 2-Oxoglutarate + Hydroquinone (R12217, EC 1.1.5.13). Catalysed by (S)-2-hydroxyglutarate dehydrogenase: ALSL_1425.
Glutaryl-CoA <=> Crotonoyl-CoA. Glutaryl-CoA + Electron-transferring flavoprotein <=> Crotonoyl-CoA + Reduced electron-transferring flavoprotein + CO2 (R02488, EC 1.3.8.6). Catalysed by glutaryl-CoA dehydrogenase: ALSL_1590.
L-2-Aminoadipate 6-semialdehyde <=> L-2-Aminoadipate (R13037). Catalysed by L-aminoadipate-semialdehyde dehydrogenase: ALSL_1253.
Glycine <=> L-Serine. 5,10-Methylenetetrahydrofolate + Glycine + H2O <=> Tetrahydrofolate + L-Serine (R00945, EC 2.1.2.1). Catalysed by glycine hydroxymethyltransferase: ALSL_1437.
2-Phospho-D-glycerate <=> Phosphoenolpyruvate. 2-Phospho-D-glycerate <=> Phosphoenolpyruvate + H2O (R00658, EC 4.2.1.11). Catalysed by enolase 1/2/3: ALSL_1874.
trans-3-Hydroxycinnamate <=> trans-2,3-Dihydroxycinnamate. trans-3-Hydroxycinnamate + Oxygen + NADH + H+ <=> trans-2,3-Dihydroxycinnamate + H2O + NAD+ (R06787, EC 1.14.13.127). Catalysed by 3-(3-hydroxy-phenyl)propionate hydroxylase: ALSL_1097.
2-Hydroxy-6-ketononatrienedioate <=> 2-Hydroxy-2,4-pentadienoate. 2-Hydroxy-6-ketononatrienedioate + H2O <=> 2-Hydroxy-2,4-pentadienoate + Fumarate (R06789, EC 3.7.1.14). Catalysed by 2-hydroxy-6-oxonona-2,4-dienedioate hydrolase: ALSL_1083, ALSL_1084.
5-Carboxy-2-pentenoyl-CoA <=> (3S)-3-Hydroxyadipyl-CoA. 5-Carboxy-2-pentenoyl-CoA + H2O <=> (3S)-3-Hydroxyadipyl-CoA (R06942, EC 4.2.1.17). Catalysed by 3-hydroxyacyl-CoA dehydrogenase / enoyl-CoA hydratase / 3-hydroxybutyryl-CoA epimerase: ALSL_1954.
(3S)-3-Hydroxyadipyl-CoA <=> 3-Oxoadipyl-CoA. (3S)-3-Hydroxyadipyl-CoA + NAD+ <=> 3-Oxoadipyl-CoA + NADH + H+ (R06941, EC 1.1.1.157, 1.1.1.35). Catalysed by 3-hydroxybutyryl-CoA dehydrogenase: ALSL_0024; 3-hydroxyacyl-CoA dehydrogenase / enoyl-CoA hydratase / 3-hydroxybutyryl-CoA epimerase: ALSL_1954.
3-Oxoadipyl-CoA <=> Succinyl-CoA. Succinyl-CoA + Acetyl-CoA <=> CoA + 3-Oxoadipyl-CoA (R00829, EC 2.3.1.16). Catalysed by acetyl-CoA acyltransferase: ALSL_1533.
Biphenyl-2,3-diol <=> 2-Hydroxy-6-oxo-6-phenylhexa-2,4-dienoate. Biphenyl-2,3-diol + Oxygen <=> 2-Hydroxy-6-oxo-6-phenylhexa-2,4-dienoate (R03462, EC 1.13.11.39). Catalysed by biphenyl-2,3-diol 1,2-dioxygenase: ALSL_1078.
2,3-Dihydroxy-4'-chlorobiphenyl <=> 2-Hydroxy-6-oxo-6-(4'-chlorophenyl)-hexa-2,4-dienoate. 2,3-Dihydroxy-4'-chlorobiphenyl + Oxygen <=> 2-Hydroxy-6-oxo-6-(4'-chlorophenyl)-hexa-2,4-dienoate (R05245, EC 1.13.11.39). Catalysed by biphenyl-2,3-diol 1,2-dioxygenase: ALSL_1078.
Benzoate <=> (1R,6S)-1,6-Dihydroxycyclohexa-2,4-diene-1-carboxylate. Benzoate + NADH + H+ + Oxygen <=> (1R,6S)-1,6-Dihydroxycyclohexa-2,4-diene-1-carboxylate + NAD+ (R05621, EC 1.14.12.10). Catalysed by benzoate/toluate 1,2-dioxygenase subunit alpha: ALSL_1094, ALSL_1850; benzoate/toluate 1,2-dioxygenase subunit beta: ALSL_1849.
Toluate <=> cis-1,2-Dihydroxy-4-methylcyclohexa-3,5-diene-1-carboxylate. Toluate + Oxygen + NADH + H+ <=> cis-1,2-Dihydroxy-4-methylcyclohexa-3,5-diene-1-carboxylate + NAD+ (R05290, EC 1.14.12.-). Catalysed by benzoate/toluate 1,2-dioxygenase subunit alpha: ALSL_1094, ALSL_1850; benzoate/toluate 1,2-dioxygenase subunit beta: ALSL_1849.
o-Toluate <=> 1,2-Dihydroxy-6-methylcyclohexa-3,5-dienecarboxylate. o-Toluate + Oxygen + NADH + H+ <=> 1,2-Dihydroxy-6-methylcyclohexa-3,5-dienecarboxylate + NAD+ (R05428, EC 1.14.12.-). Catalysed by benzoate/toluate 1,2-dioxygenase subunit alpha: ALSL_1094, ALSL_1850; benzoate/toluate 1,2-dioxygenase subunit beta: ALSL_1849.
m-Methylbenzoate <=> 1,6-Dihydroxy-5-methylcyclohexa-2,4-dienecarboxylate. m-Methylbenzoate + NADH + Oxygen + H+ <=> 1,6-Dihydroxy-5-methylcyclohexa-2,4-dienecarboxylate + NAD+ (R05665, EC 1.14.12.-). Catalysed by benzoate/toluate 1,2-dioxygenase subunit alpha: ALSL_1094, ALSL_1850; benzoate/toluate 1,2-dioxygenase subunit beta: ALSL_1849.
Acetate <=> Acetyl-CoA. ATP + Acetate + CoA <=> AMP + Diphosphate + Acetyl-CoA (R00235, EC 6.2.1.1). Catalysed by acetyl-CoA synthetase: ALSL_0014, ALSL_1206.
10-Formyltetrahydrofolate <=> 5,10-Methenyltetrahydrofolate. 5,10-Methenyltetrahydrofolate + H2O <=> 10-Formyltetrahydrofolate + H+ (R01655, EC 3.5.4.9). Catalysed by methylenetetrahydrofolate dehydrogenase (NADP+) / methenyltetrahydrofolate cyclohydrolase: ALSL_1521.
5,10-Methenyltetrahydrofolate <=> 5,10-Methylenetetrahydrofolate. 5,10-Methylenetetrahydrofolate + NADP+ <=> 5,10-Methenyltetrahydrofolate + NADPH (R01220, EC 1.5.1.5). Catalysed by methylenetetrahydrofolate dehydrogenase (NADP+) / methenyltetrahydrofolate cyclohydrolase: ALSL_1521.
5,10-Methylenetetrahydrofolate <=> 5-Methyltetrahydrofolate. 5-Methyltetrahydrofolate + NAD+ <=> 5,10-Methylenetetrahydrofolate + NADH + H+ (R07168, EC 1.5.1.54). Catalysed by methylenetetrahydrofolate reductase (NADH): ALSL_0671.
(2R)-3-Sulfolactate <=> 3-Sulfopyruvate. (2R)-3-Sulfolactate + NAD+ <=> 3-Sulfopyruvate + NADH + H+ (R07136, EC 1.1.1.37). Catalysed by malate dehydrogenase: ALSL_1627.
L-Aspartate <=> 4-Phospho-L-aspartate. ATP + L-Aspartate <=> ADP + 4-Phospho-L-aspartate (R00480, EC 2.7.2.4). Catalysed by bifunctional diaminopimelate decarboxylase / aspartate kinase: ALSL_0761.
4-Phospho-L-aspartate <=> L-Aspartate 4-semialdehyde. L-Aspartate 4-semialdehyde + Orthophosphate + NADP+ <=> 4-Phospho-L-aspartate + NADPH + H+ (R02291, EC 1.2.1.11). Catalysed by aspartate-semialdehyde dehydrogenase: ALSL_1015.
p-Cumate <=> cis-2,3-Dihydroxy-2,3-dihydro-p-cumate. p-Cumate + Oxygen + NADH + H+ <=> cis-2,3-Dihydroxy-2,3-dihydro-p-cumate + NAD+ (R05247, EC 1.14.12.25). Catalysed by p-cumate 2,3-dioxygenase subunit alpha: ALSL_1087; p-cumate 2,3-dioxygenase subunit beta: ALSL_1088.
cis-2,3-Dihydroxy-2,3-dihydro-p-cumate <=> 2,3-Dihydroxy-p-cumate. cis-2,3-Dihydroxy-2,3-dihydro-p-cumate + NAD+ <=> 2,3-Dihydroxy-p-cumate + NADH + H+ (R05240, EC 1.3.1.58). Catalysed by 2,3-dihydroxy-2,3-dihydro-p-cumate dehydrogenase: ALSL_1090.
2,3-Dihydroxy-p-cumate <=> 2-Hydroxy-3-carboxy-6-oxo-7-methylocta-2,4-dienoate. 2,3-Dihydroxy-p-cumate + Oxygen <=> 2-Hydroxy-3-carboxy-6-oxo-7-methylocta-2,4-dienoate (R05248, EC 1.13.11.-). Catalysed by 2,3-dihydroxy-p-cumate/2,3-dihydroxybenzoate 3,4-dioxygenase: ALSL_1089.
D-Fructose 6-phosphate <=> D-Fructose 1,6-bisphosphate. ATP + D-Fructose 6-phosphate <=> ADP + D-Fructose 1,6-bisphosphate (R00756, EC 2.7.1.11). Catalysed by ATP-dependent phosphofructokinase / diphosphate-dependent phosphofructokinase: ALSL_2103.
(S)-Malate <=> Pyruvate + CO2. (S)-Malate + NADP+ <=> Pyruvate + CO2 + NADPH + H+ (R00216, EC 1.1.1.40). Catalysed by malate dehydrogenase (oxaloacetate-decarboxylating)(NADP+): ALSL_0424.
Nitrite <=> Nitric oxide. Nitric oxide + H2O + Ferricytochrome c <=> Nitrite + Ferrocytochrome c + H+ (R00783, EC 1.7.2.1). Catalysed by nitrite reductase (NO-forming): ALSL_2141.
Nitrite <=> Nitric oxide. Nitric oxide + H2O + Oxidized azurin <=> Nitrite + Reduced azurin + H+ (R00785, EC 1.7.2.1). Catalysed by nitrite reductase (NO-forming): ALSL_2141.
Anthranilate <=> Catechol. Anthranilate + Oxygen + NADH + H+ <=> Catechol + Ammonia + CO2 + NAD+ (R00823, EC 1.14.12.1). Catalysed by anthranilate 1,2-dioxygenase large subunit: ALSL_0883; anthranilate 1,2-dioxygenase small subunit: ALSL_0884.
Anthranilate <=> Catechol. Anthranilate + Oxygen + NADPH + H+ <=> Catechol + Ammonia + CO2 + NADP+ (R00825, EC 1.14.12.1). Catalysed by anthranilate 1,2-dioxygenase large subunit: ALSL_0883; anthranilate 1,2-dioxygenase small subunit: ALSL_0884.
Acetaldehyde <=> Acetate. Acetaldehyde + NADP+ + H2O <=> Acetate + NADPH + H+ (R00711, EC 1.2.1.-). Catalysed by aldehyde dehydrogenase: ALSL_0300, ALSL_0370.
Glycolate <=> Glyoxylate. Glycolate + Oxygen <=> Glyoxylate + Hydrogen peroxide (R00475, EC 1.1.3.15). Catalysed by glycolate dehydrogenase iron-sulfur subunit: ALSL_2285.
Glycolate <=> Glyoxylate. Glycolate + Acceptor <=> Glyoxylate + Reduced acceptor (R00476, EC 1.1.99.14). Catalysed by glycolate dehydrogenase iron-sulfur subunit: ALSL_2285.
Succinate + 2-Hydroxy-2,4-pentadienoate <=> 2-Hydroxy-6-oxonona-2,4-diene-1,9-dioate. 2-Hydroxy-2,4-pentadienoate + Succinate <=> 2-Hydroxy-6-oxonona-2,4-diene-1,9-dioate + H2O (R02603, EC 3.7.1.14). Catalysed by 2-hydroxy-6-oxonona-2,4-dienedioate hydrolase: ALSL_1083, ALSL_1084.
Succinate <=> Succinyl-CoA. Succinyl-CoA + Acetate <=> Acetyl-CoA + Succinate (R10343, EC 2.8.3.18). Catalysed by succinyl-CoA:acetate CoA-transferase: ALSL_2001.
Fumarate + Acetoacetate <=> 4-Fumarylacetoacetate. Acetoacetate + Fumarate <=> 4-Fumarylacetoacetate + H2O (R01364, EC 3.7.1.2). Catalysed by fumarylacetoacetate (FAA) hydrolase: ALSL_0701.
(S)-Malate <=> Glyoxylate. (S)-Malate + CoA <=> Acetyl-CoA + H2O + Glyoxylate (R00472, EC 2.3.3.9). Catalysed by malate synthase: ALSL_2359.
Pyruvate <=> Phosphoenolpyruvate. ATP + Pyruvate <=> ADP + Phosphoenolpyruvate (R00200, EC 2.7.1.40). Catalysed by pyruvate kinase: ALSL_0426.
Pyruvate <=> Acetyl-CoA. Pyruvate + CoA + NAD+ <=> Acetyl-CoA + CO2 + NADH + H+ (R00209, EC 1.2.1.104). Catalysed by pyruvate dehydrogenase E1 component: ALSL_2124; dihydrolipoyl dehydrogenase: ALSL_0626, ALSL_0846; pyruvate dehydrogenase E2 component (dihydrolipoyllysine-residue acetyltransferase): ALSL_0844.
(S)-3-Hydroxybutanoyl-CoA <=> Acetoacetyl-CoA. (S)-3-Hydroxybutanoyl-CoA + NADP+ <=> Acetoacetyl-CoA + NADPH + H+ (R01976, EC 1.1.1.157). Catalysed by 3-hydroxybutyryl-CoA dehydrogenase: ALSL_0024.
L-Glutamate <=> L-Glutamine. 2 L-Glutamate + NADP+ <=> L-Glutamine + 2-Oxoglutarate + NADPH + H+ (R00114, EC 1.4.1.13). Catalysed by glutamate synthase (NADPH) large chain: ALSL_2230; glutamate synthase (NADPH) small chain: ALSL_2229.
